TRUNC_100 (petemeng/metagenomics-best-practices): staphyloferrin A biosynthesis
Organism: an organism or community that the file does not name
5 reactions and 2 genes.

1. glutamine racemase (rxn00417_c0), EC 5.1.1.10, 5.1.1.1
   L-Glutamine <-> D-Glutamine  (cytosol)
   Genes: TRUNC_100__k141_3299_56 or TRUNC_100__k141_50134_106

2. serine racemase (rxn00425_c0), EC 5.1.1.10, 5.1.1.1
   L-Serine <-> D-Serine  (cytosol)
   Genes: TRUNC_100__k141_3299_56 or TRUNC_100__k141_50134_106

3. ornithine racemase (rxn00472_c0), EC 5.1.1.10, 5.1.1.1
   Ornithine <-> D-Ornithine  (cytosol)
   Genes: TRUNC_100__k141_3299_56 or TRUNC_100__k141_50134_106

4. 2-Amino-3-mercaptopropionic acid racemase (rxn00652_c0), EC 5.1.1.10, 5.1.1.1
   L-Cysteine <-> D-Cysteine  (cytosol)
   Genes: TRUNC_100__k141_3299_56 or TRUNC_100__k141_50134_106

5. amino-acid racemase (rxn05955_c0), EC 5.1.1.10, 5.1.1.1
   L-Amino acid <-> D-Amino acid  (cytosol)
   Genes: TRUNC_100__k141_3299_56 or TRUNC_100__k141_50134_106

Genes: TRUNC_100__k141_3299_56, TRUNC_100__k141_50134_106